Thiamine metabolism in Streptobacillus moniliformis DSM 12112
Subsystem of KBase model GCF_000024565.1, a genome-scale metabolic model of Streptobacillus moniliformis DSM 12112. It holds 4 reactions and 1 gene.
The model file names no subsystems; reactions are grouped by the subsystem or pathway that their identifiers have in BiGG, VMH, KEGG or MetaCyc, so a group may be only a fragment of its pathway.

- ADP + H+ + 4-Methyl-5--2-phosphoethyl-thiazole → ATP + 4-Methyl-5--2-hydroxyethyl-thiazole in the cytosol. ATP:4-methyl-5-(2-hydroxyethyl)-thiazole 2-phosphotransferase (EC 2.7.1.50), no gene assigned.
- H+ + Toxopyrimidine + 4-Methyl-5--2-hydroxyethyl-thiazole → H2O + Thiamin in the cytosol. Thiamin hydrolase (EC 3.5.99.2), no gene assigned.
- ATP + Thiamin ⇌ AMP + TPP + H+ in the cytosol. ATP:thiamine diphosphotransferase (EC 2.7.6.2), encoded by SMON_RS06380.
- Pyruvate + H+ + Glyceraldehyde3-phosphate → CO2 + 1-deoxy-D-xylulose5-phosphate in the cytosol. 1-Deoxy-D-xylulose-5-phosphate pyruvate-lyase (carboxylating) (EC 2.2.1.7), no gene assigned.